Organism: Bos taurus
Category: Metabolic
Propagated by homology from PW040164

Summary
A triglyceride (TG, triacylglycerol, TAG, or triacylglyceride) is an ester derived from glycerol and three fatty acids. Triglycerides are the main constituents of body fat in humans and other animals, as well as vegetable fat. They are also present in the blood to enable the bidirectional transference of adipose fat and blood glucose from the liver, and are a major component of human skin oils. (Wikipedia) De novo biosynthesis of triglycerides is also known as the phosphatidic acid pathway, and it is mainly associated with the liver and adipose tissue. All membrane-localized enzymes are coloured dark green in the image. First, dihydroxyacetone phosphate (or glycerone phosphate) from glycolysis is used by the cytosolic enzyme glycerol-3-phosphate dehydrogenase [NAD(+)] to synthesize sn-glycerol 3-phosphate. Second, the mitochondrial outer membrane enzyme glycerol-3-phosphate acyltransferase esterifies an acyl-group to the sn-1 position of sn-glycerol 3-phosphate to form 1-acyl-sn-glycerol 3-phosphate (lysophosphatidic acid or LPA). The next three steps are localized to the endoplasmic reticulum membrane. The enzyme 1-acyl-sn-glycerol-3-phosphate acyltransferase converts LPA into phosphatidic acid (1,2-diacyl-sn-glycerol 3-phosphate) by esterifying an acyl-group to the sn-2 position of the glycerol backbone. Next, magnesium-dependent phosphatidate phosphatase catalyzes the conversion of phosphatidic acid into diacylglycerol. Last, the enzyme diacylglycerol O-acyltransferase synthesizes triacylglycerol from diacylglycerol and a fatty acyl-CoA.

Proteins
Glycerol-3-phosphate dehydrogenase [NAD(+)], cytoplasmic (GPD1, Q5EA88)

Metabolites
Anteisopentacosanoyl-CoA; Coenzyme A; DG(a-25:0/i-12:0/0:0); Dihydroxyacetone phosphate; Glycerol 3-phosphate; Hydrogen Ion; Isododecanoyl-CoA; LysoPA(a-25:0/0:0); NAD; NADH; PA(a-25:0/i-12:0); Phosphate; TG(a-25:0/i-12:0/13:0); Tridecanoyl-CoA; Water

Reactions among these elements
1. Dihydroxyacetone phosphate + NADH => Glycerol 3-phosphate + NAD; catalysed by Glycerol-3-phosphate dehydrogenase [NAD(+)], cytoplasmic (GPD1)
2. Anteisopentacosanoyl-CoA + Glycerol 3-phosphate => Coenzyme A + LysoPA(a-25:0/0:0); catalysed by Glycerol-3-phosphate acyltransferase (GNPAT)
3. LysoPA(a-25:0/0:0) + Isododecanoyl-CoA => Coenzyme A + PA(a-25:0/i-12:0); catalysed by 1-Acyl-sn-glycerol-3-phosphate acyltransferase (AGPAT1)
4. PA(a-25:0/i-12:0) + Water => DG(a-25:0/i-12:0/0:0) + Phosphate; catalysed by Phosphatidate phosphatase
5. DG(a-25:0/i-12:0/0:0) + Tridecanoyl-CoA => TG(a-25:0/i-12:0/13:0) + Coenzyme A; catalysed by Diacylglycerol O-acyltransferase

Pathway: De Novo Triacylglycerol Biosynthesis TG(a-25:0/i-12:0/13:0) (PW165010)